# Cardiolipin Biosynthesis CL(10:0/i-14:0/i-15:0/i-18:0) (SMP0181282, PW182974)

Organism: Homo sapiens
Category: Metabolite Pathway / Metabolic

## Summary
Cardiolipin (CL) is an important component of the inner mitochondrial membrane where it constitutes about 20% of the total lipid composition. It is essential for the optimal function of numerous enzymes that are involved in mitochondrial energy metabolism (Wikipedia). Cardiolipin biosynthesis occurs mainly in the mitochondria, but there also exists an alternative synthesis route for CDP-diacylglycerol that takes place in the endoplasmic reticulum. This second route may supplement this pathway. All membrane-localized enzymes are coloured dark green in the image. First, dihydroxyacetone phosphate (or glycerone phosphate) from glycolysis is used by the cytosolic enzyme glycerol-3-phosphate dehydrogenase [NAD(+)] to synthesize sn-glycerol 3-phosphate. Second, the mitochondrial outer membrane enzyme glycerol-3-phosphate acyltransferase esterifies an acyl-group to the sn-1 position of sn-glycerol 3-phosphate to form 1-acyl-sn-glycerol 3-phosphate (lysophosphatidic acid or LPA). Third, the enzyme 1-acyl-sn-glycerol-3-phosphate acyltransferase converts LPA into phosphatidic acid (PA or 1,2-diacyl-sn-glycerol 3-phosphate) by esterifying an acyl-group to the sn-2 position of the glycerol backbone. PA is then transferred to the inner mitochondrial membrane to continue cardiolipin synthesis. Fourth, magnesium-dependent phosphatidate cytidylyltransferase catalyzes the conversion of PA into CDP-diacylglycerol. Fifth, CDP-diacylglycerol--glycerol-3-phosphate 3-phosphatidyltransferase synthesizes phosphatidylglycerophosphate (PGP). Sixth, phosphatidylglycerophosphatase and protein-tyrosine phosphatase dephosphorylates PGP to form phosphatidylglycerol (PG). Last, cardiolipin synthase catalyzes the synthesis of cardiolipin by transferring a phosphatidyl group from a second CDP-diacylglycerol to PG. It requires a divalent metal cation cofactor.

## Proteins
Glycerol-3-phosphate dehydrogenase [NAD(+)], cytoplasmic (GPD1, P21695); 1-Acyl-sn-glycerol-3-phosphate acyltransferase epsilon (AGPAT5, Q9NUQ2); Phosphatidate cytidylyltransferase 2 (CDS2, O95674); CDP-diacylglycerol--glycerol-3-phosphate 3-phosphatidyltransferase, mitochondrial (PGS1, Q32NB8); Phosphatidylglycerophosphatase and protein-tyrosine phosphatase 1 (PTPMT1, Q8WUK0); Cardiolipin synthase (CRLS1, Q9UJA2); Glycerol-3-phosphate acyltransferase

## Genes in the diagram
GPAM

## Metabolites
CDP-DG(i-15:0/i-18:0); Coenzyme A; Cytidine monophosphate; Cytidine triphosphate; Decanoyl-CoA; Dihydroxyacetone phosphate; Glycerol 3-phosphate; Hydrogen Ion; Isotetradecanoyl-CoA; LysoPA(10:0/0:0); NAD; NADH; PA(10:0/i-14:0); PG(16:0/16:0); Phosphate; Pyrophosphate; Water

## Reactions among these elements
1. Dihydroxyacetone phosphate + NADH => Glycerol 3-phosphate + NAD; catalyst: Glycerol-3-phosphate dehydrogenase [NAD(+)], cytoplasmic (GPD1)
2. Decanoyl-CoA + Glycerol 3-phosphate => Coenzyme A + LysoPA(10:0/0:0); catalyst: Glycerol-3-phosphate acyltransferase (GPAM), glycerol-3-phosphate acyltransferase
3. LysoPA(10:0/0:0) + Isotetradecanoyl-CoA => Coenzyme A + PA(10:0/i-14:0); catalyst: 1-Acyl-sn-glycerol-3-phosphate acyltransferase epsilon

## References
PMID 16678169, PMID 21173190, PMID 22409430, PMID 18238778, PMID 24549054, PMID 7772607, PMID 14702039, PMID 17974005